Pathway: Nicotinate and nicotinamide metabolism - Limosilactobacillus fermentum IFO 3956
KEGG pathway lfe00760
Organism: Limosilactobacillus fermentum IFO 3956 (Prokaryotes > Bacteria > Bacilli > Limosilactobacillus)
The steps and any description are KEGG's general ones. This genome's genes are matched to them by orthology.
Class: Metabolism > Metabolism of cofactors and vitamins

Reactions:
  Nicotinate D-ribonucleotide <=> Deamino-NAD+. ATP + Nicotinate D-ribonucleotide <=> Diphosphate + Deamino-NAD+ (R03005, EC 2.7.7.18). Catalysed by nicotinate-nucleotide adenylyltransferase: LAF_1305.
  Deamino-NAD+ => NAD+. ATP + Deamino-NAD+ + Ammonia <=> AMP + Diphosphate + NAD+ (R00189, EC 6.3.1.5). Catalysed by NAD+ synthase: LAF_0244.
  Succinate semialdehyde => Succinate. Succinate semialdehyde + NAD+ + H2O <=> Succinate + NADH + H+ (R00713, EC 1.2.1.16). Catalysed by succinate-semialdehyde dehydrogenase / glutarate-semialdehyde dehydrogenase: LAF_0045.
  Succinate semialdehyde => Succinate. Succinate semialdehyde + NADP+ + H2O <=> Succinate + NADPH + H+ (R00714, EC 1.2.1.16, 1.2.1.79). Catalysed by succinate-semialdehyde dehydrogenase / glutarate-semialdehyde dehydrogenase: LAF_0045.
  Nicotinate D-ribonucleotide <=> Nicotinate. Nicotinate D-ribonucleotide + Diphosphate + ADP + Orthophosphate <=> Nicotinate + 5-Phospho-alpha-D-ribose 1-diphosphate + ATP + H2O + H+ (R01724, EC 6.3.4.21). Catalysed by nicotinate phosphoribosyltransferase: LAF_1391, LAF_0243.
  Nicotinamide D-ribonucleotide <=> NAD+. ATP + Nicotinamide D-ribonucleotide <=> Diphosphate + NAD+ (R00137, EC 2.7.7.18). Catalysed by nicotinate-nucleotide adenylyltransferase: LAF_1305.
  NAD+ => NADP+. ATP + NAD+ <=> ADP + NADP+ (R00104, EC 2.7.1.23). Catalysed by NAD+ kinase: LAF_0561.
  NAD+ => Nicotinamide. NAD+ + Histone N6-acetyl-L-lysine + H2O <=> Nicotinamide + Histone-L-lysine + O-Acetyl-ADP-ribose + H+ (R10633, EC 2.3.1.286). Catalysed by NAD-dependent protein deacetylase/lipoamidase: LAF_0183.
  NAD+ => Nicotinamide. NAD+ + Protein N6-acetyl-L-lysine + H2O <=> Nicotinamide + Protein lysine + O-Acetyl-ADP-ribose + H+ (R10634, EC 2.3.1.286). Catalysed by NAD-dependent protein deacetylase/lipoamidase: LAF_0183.
